# Terpenoid backbone biosynthesis - Wolbachia endosymbiont of Folsomia candida
KEGG pathway weo00900
Organism: Wolbachia endosymbiont of Folsomia candida (Prokaryotes > Bacteria > Alphaproteobacteria > Wolbachia)
Genes are placed on KEGG's reference pathway by orthology. The organism may not use every step.
Class: Metabolism > Metabolism of terpenoids and polyketides

## C5 isoprenoid biosynthesis, non-mevalonate pathway (module M00096, partly present)
(1) D-Glyceraldehyde 3-phosphate + Pyruvate <=> 1-Deoxy-D-xylulose 5-phosphate. Reaction R05636. No gene is listed for this step.
(2) 1-Deoxy-D-xylulose 5-phosphate => 2-C-Methyl-D-erythritol 4-phosphate. 2-C-Methyl-D-erythritol 4-phosphate + NADP+ <=> 1-Deoxy-D-xylulose 5-phosphate + NADPH + H+ (R05688, EC 1.1.1.267). Catalysed by 1-deoxy-D-xylulose-5-phosphate reductoisomerase: ASM33_01730.
(3) 2-C-Methyl-D-erythritol 4-phosphate => 4-(Cytidine 5'-diphospho)-2-C-methyl-D-erythritol. 2-C-Methyl-D-erythritol 4-phosphate + CTP <=> 4-(Cytidine 5'-diphospho)-2-C-methyl-D-erythritol + Diphosphate (R05633, EC 2.7.7.60). Catalysed by 2-C-methyl-D-erythritol 4-phosphate cytidylyltransferase / 2-C-methyl-D-erythritol 2,4-cyclodiphosphate synthase: ASM33_01880.
(4) 4-(Cytidine 5'-diphospho)-2-C-methyl-D-erythritol => 2-Phospho-4-(cytidine 5'-diphospho)-2-C-methyl-D-erythritol. 4-(Cytidine 5'-diphospho)-2-C-methyl-D-erythritol + ATP <=> 2-Phospho-4-(cytidine 5'-diphospho)-2-C-methyl-D-erythritol + ADP (R05634, EC 2.7.1.148). Catalysed by 4-diphosphocytidyl-2-C-methyl-D-erythritol kinase: ASM33_03815.
(5) 2-Phospho-4-(cytidine 5'-diphospho)-2-C-methyl-D-erythritol => 2-C-Methyl-D-erythritol 2,4-cyclodiphosphate. 2-Phospho-4-(cytidine 5'-diphospho)-2-C-methyl-D-erythritol <=> 2-C-Methyl-D-erythritol 2,4-cyclodiphosphate + CMP (R05637, EC 4.6.1.12). Catalysed by 2-C-methyl-D-erythritol 4-phosphate cytidylyltransferase / 2-C-methyl-D-erythritol 2,4-cyclodiphosphate synthase: ASM33_01880.
(6) 2-C-Methyl-D-erythritol 2,4-cyclodiphosphate => 1-Hydroxy-2-methyl-2-butenyl 4-diphosphate. 2-C-Methyl-D-erythritol 2,4-cyclodiphosphate + 2 Reduced ferredoxin <=> 1-Hydroxy-2-methyl-2-butenyl 4-diphosphate + H2O + 2 Oxidized ferredoxin (R08689, EC 1.17.7.1). Catalysed by (E)-4-hydroxy-3-methylbut-2-enyl-diphosphate synthase: ASM33_04650. Alternatively: 1-Hydroxy-2-methyl-2-butenyl 4-diphosphate + H2O + Oxidized flavodoxin <=> 2-C-Methyl-D-erythritol 2,4-cyclodiphosphate + Reduced flavodoxin (R10859, EC 1.17.7.3). Catalysed by (E)-4-hydroxy-3-methylbut-2-enyl-diphosphate synthase: ASM33_04650.
(7) 1-Hydroxy-2-methyl-2-butenyl 4-diphosphate => Isopentenyl diphosphate. 1-Hydroxy-2-methyl-2-butenyl 4-diphosphate + 2 Reduced ferredoxin + 2 H+ <=> Isopentenyl diphosphate + 2 Oxidized ferredoxin + H2O (R05884, EC 1.17.7.4). Catalysed by 4-hydroxy-3-methylbut-2-en-1-yl diphosphate reductase: ASM33_06880.
(8) Isopentenyl diphosphate <=> Dimethylallyl diphosphate. Reaction R01123. No gene is listed for this step.

## C10-C20 isoprenoid biosynthesis, bacteria (module M00364, partly present)
(1) Dimethylallyl diphosphate + Isopentenyl diphosphate => Geranyl diphosphate. Dimethylallyl diphosphate + Isopentenyl diphosphate <=> Diphosphate + Geranyl diphosphate (R01658, EC 2.5.1.1). Catalysed by farnesyl diphosphate synthase: ASM33_02390.
(2) Geranyl diphosphate + Isopentenyl diphosphate => trans,trans-Farnesyl diphosphate. Geranyl diphosphate + Isopentenyl diphosphate <=> Diphosphate + trans,trans-Farnesyl diphosphate (R02003, EC 2.5.1.10). Catalysed by farnesyl diphosphate synthase: ASM33_02390.
(3) trans,trans-Farnesyl diphosphate + Isopentenyl diphosphate => Geranylgeranyl diphosphate. Reaction R02061. No gene is listed for this step.

## Further reactions
  trans-Anhydromevalonate 5-phosphate => Isopentenyl phosphate. trans-Anhydromevalonate 5-phosphate <=> Isopentenyl phosphate + CO2 (R12895, EC 4.1.1.126). Catalysed by flavin prenyltransferase: ASM33_02960.
  1-Hydroxy-2-methyl-2-butenyl 4-diphosphate => Dimethylallyl diphosphate. Dimethylallyl diphosphate + 2 Oxidized ferredoxin + H2O <=> 1-Hydroxy-2-methyl-2-butenyl 4-diphosphate + 2 Reduced ferredoxin + 2 H+ (R08210, EC 1.17.7.4). Catalysed by 4-hydroxy-3-methylbut-2-en-1-yl diphosphate reductase: ASM33_06880.
  trans,trans-Farnesyl diphosphate => di-trans,poly-cis-Undecaprenyl diphosphate. trans,trans-Farnesyl diphosphate + 8 Isopentenyl diphosphate <=> di-trans,poly-cis-Undecaprenyl diphosphate + 8 Diphosphate (R06447, EC 2.5.1.31). Catalysed by undecaprenyl diphosphate synthase: uppS (ASM33_04175).
  trans,trans-Farnesyl diphosphate => all-trans-Octaprenyl diphosphate. trans,trans-Farnesyl diphosphate + 5 Isopentenyl diphosphate <=> all-trans-Octaprenyl diphosphate + 5 Diphosphate (R09248, EC 2.5.1.90). Catalysed by octaprenyl-diphosphate synthase: ASM33_06615.
